1437453.6 (emmamglass/ProbioticsAndWomensHealth): Glycine, serine and threonine metabolism
Organism: Streptomyces leeuwenhoekii
41 reactions and 76 genes.
The model file names no subsystems; reactions are grouped by the subsystem or pathway that their identifiers have in BiGG, VMH, KEGG or MetaCyc, so a group may be only a fragment of its pathway.
Gene identifiers with a prefix, such as sle:sle_60220, appear to be sequence matches in KEGG and can belong to other species.

1. Rxn0-5234.M.Chlamyexp.L-Allo-Threonine, EC 4.1.2.48, 4.1.2.49, 4.1.2.5
   L-Allothreonine ⇌ Glycine + Acetaldehyde  (cytosol)
   Genes: sle:sle_60220 or stsi:A4E84_35440 or rge:RGE_36580

2. Threonine Aldolase, EC 4.1.2.5
   L-Threonine ⇌ Glycine + Acetaldehyde  (cytosol)
   Genes: sle:sle_60220 or stsi:A4E84_35440 or rge:RGE_36580

3. Acetyl-Coa:Glycine C-Acetyltransferase, EC 2.3.1.29
   Acetyl-CoA + Glycine ⇌ L-2-Amino-acetoacetate + CoA  (cytosol)
   Genes: sle:sle_09770

4. L-Threonine:NAD+ oxidoreductase, EC 1.1.1.103
   NAD + L-Threonine ⇌ NADH + H+ + L-2-Amino-acetoacetate  (cytosol)
   Genes: sle:sle_09780

5. Glycine-Cleavage Complex (Lipoylprotein), Mitochondrial, EC 1.4.4.2
   Glycine + H+ + Lipoylprotein ⇌ S-Aminomethyldihydrolipoylprotein + CO2  (cytosol)
   Genes: sle:sle_57200

6. S-Aminomethyldihydrolipoylprotein:(6S)-Tetrahydrofolate Aminomethyltransferase (Ammonia-Forming), EC 2.1.2.10
   Tetrahydrofolate + S-Aminomethyldihydrolipoylprotein ⇌ NH3 + 5-10-Methylenetetrahydrofolate + Dihydrolipolprotein  (cytosol)
   Genes: msd:MYSTI_06963 or sle:sle_21840

7. 5,10-Methylenetetrahydrofolate:glycine hydroxymethyltransferase, EC 2.1.2.1
   L-Serine + Tetrahydrofolate ⇌ H2O + Glycine + 5-10-Methylenetetrahydrofolate  (cytosol)
   Genes: aji:C0Z10_10315 or sle:sle_28360 or sle:sle_22960 or sle:sle_21860

8. L-Amino Acid Oxidase, EC 1.4.3.19, 1.4.3.2, 1.4.3.3
   H2O + O2 + Glycine → NH3 + H2O2 + Glyoxalate  (cytosol)
   Genes: sle:sle_33170 or sle:sle_10800

9. Arginine-Glycine Transamidinase, EC 2.1.4.1
   Glycine + L-Arginine ⇌ Glycocyamine + Ornithine  (cytosol)
   Genes: scw:TU94_32250 or sle:sle_17590

10. dihydrolipoylprotein:NAD+ oxidoreductase, EC 1.8.1.4
   Dihydrolipolprotein + NAD ⇌ Lipoylprotein + NADH + H+  (cytosol)
   Genes: dru:Desru_3401 or sle:sle_49600 or mmes:MMSR116_02745 or nbr:O3I_019205 or sle:sle_15980

11. ATP:L-homoserine O-phosphotransferase, EC 2.7.1.39
   L-Homoserine + ATP → O-Phospho-L-homoserine + ADP + H+  (cytosol)
   Genes: bcv:Bcav_0327 or sle:sle_23050 or ecor:SAMEA4412678_0746

12. O-Phospho-L-homoserine phospho-lyase (adding water), EC 4.2.3.1, 4.2.99.2
   H2O + O-Phospho-L-homoserine → Phosphate + L-Threonine  (cytosol)
   Genes: scw:TU94_22350 or sle:sle_39120

13. L-serine dehydratase, EC 4.3.1.19
   L-Threonine → 2-Oxobutyrate + NH3  (cytosol)
   Genes: sle:sle_27250 or sus:Acid_7506 or sle:sle_64950

14. Cystathionine gamma-lyase, EC 4.4.1.1
   Cystathionine + H2O → NH3 + L-Cysteine + 2-Oxobutyrate  (cytosol)
   Genes: sle:sle_36370

15. L-Serine Hydro-Lyase (Adding Hydrogen Sulfide, L-Cysteine-Forming), EC 4.2.1.22
   L-Serine + H+ + H2S ⇌ H2O + L-Cysteine  (cytosol)
   Genes: psuu:Psuf_005310 or sle:sle_41970

16. D-Serine Ammonia-Lyase, EC 4.3.1.18
   D-Serine → NH3 + Pyruvate  (cytosol)
   Genes: masy:DPH57_19430

17. Phosphoglycerate Dehydrogenase, EC 1.1.1.95
   NAD + 3-Phosphoglycerate ⇌ 3-Phosphonooxypyruvate + NADH + H+  (cytosol)
   Genes: tth:TT_C1209 or sle:sle_21440 or sbh:SBI_03999 or daq:DAQ1742_03345 or bana:BARAN1_0729

18. 3Php Transaminase, EC 2.6.1.52
   phosphoserine + 2-Oxoglutarate ⇌ L-Glutamate + 3-Phosphonooxypyruvate  (cytosol)
   Genes: sle:sle_39670

19. L-2,4-diaminobutyrate:2-oxoglutarate 4-aminotransferase, EC 2.6.1.-, 2.6.1.76
   L-Glutamate + L-Aspartate4-semialdehyde ⇌ L-2,4-Diaminobutyrate + 2-Oxoglutarate  (cytosol)
   Genes: sle:sle_52690 or sle:sle_18730

20. rxn07840, EC 1.14.11.-, 1.14.11.55
   O2 + 2-Oxoglutarate + Ectoine → 5-Hydroxyectoine + CO2 + Succinate  (cytosol)
   Genes: lrs:PX52LOC_00548 or gim:F1728_11690 or sle:sle_52670

21. L-2,4-diaminobutanoate carboxy-lyase, EC 4.1.1.86
   H+ + L-2,4-Diaminobutyrate → 1,3-Propanediamine + CO2  (cytosol)
   Genes: sle:sle_44580 or sle:sle_51220

22. N2-acetyl-L-2,4-diaminobutanoate amidohydrolase, EC 3.5.1.-, 3.5.1.125
   H2O + (2S)-2-acetamido-4-aminobutanoate ⇌ Acetate + L-2,4-Diaminobutyrate  (cytosol)
   Genes: daa:AKL17_0185

23. L-2,4-diaminobutyrate acetyltransferase, EC 2.3.1.178
   Acetyl-CoA + L-2,4-Diaminobutyrate → N-gamma-Acetyldiaminobutyrate + CoA + H+  (cytosol)
   Genes: sle:sle_52700

24. Ectoine hydro-lyase, EC 4.2.1.108
   N-gamma-Acetyldiaminobutyrate ⇌ Ectoine + H2O  (cytosol)
   Genes: sle:sle_52680

25. R09800, EC 3.5.4.44
   Ectoine + H2O ⇌ (2S)-2-acetamido-4-aminobutanoate  (cytosol)
   Genes: htq:FRZ44_08400 or chel:AL346_21850 or rad:CO657_24830 or bic:LMTR13_25345

26. Homoserine Dehydrogenase, EC 1.1.1.3
   NAD + L-Homoserine ⇌ NADH + H+ + L-Aspartate4-semialdehyde  (cytosol)
   Genes: sle:sle_23070

27. Aspartate-Semialdehyde Dehydrogenase, EC 1.2.1.11
   4-Phospho-L-aspartate + NADPH + H+ ⇌ L-Aspartate4-semialdehyde + NADP + Phosphate  (cytosol)
   Genes: sle:sle_33500 or sle:sle_45970 or kci:CKCE_0405

28. Homoserine Dehydrogenase, EC 1.1.1.3
   NADP + L-Homoserine ⇌ NADPH + H+ + L-Aspartate4-semialdehyde  (cytosol)
   Genes: sle:sle_23070

29. Creatine amidinohydrolase, EC 3.5.3.3
   Creatine + H2O → Sarcosine + Urea  (cytosol)
   Genes: ocd:FHY55_04750 or mamo:A6B35_32655

30. choline,reduced-ferredoxin:oxygen oxidoreductase, EC 1.14.15.7
   O2 + 2 H+ + Choline + 2 Reducedferredoxin ⇌ 2 H2O + Betaine aldehyde + 2 Oxidizedferredoxin  (cytosol)
   Genes: bbro:BAU06_13985

31. Betaine-Aldehyde Dehydrogenase, EC 1.2.1.8
   Betaine aldehyde + H2O + NAD ⇌ BET + NADH + 2 H+  (cytosol)
   Genes: azc:AZC_1184 or sle:sle_28510 or tro:trd_1825 or aua:M673_09335 or sle:sle_20220 or sle:sle_20100

32. P-Cumic Alcohol:Nadp+ Oxidoreductase, EC 1.2.1.8
   H2O + NADP + Betaine aldehyde ⇌ NADPH + 2 H+ + BET  (cytosol)
   Genes: azc:AZC_1184 or sle:sle_28510 or tro:trd_1825 or aua:M673_09335 or sle:sle_20220 or sle:sle_20100

33. Aminoacetone:Oxygen Oxidoreductase(Deaminating), EC 1.4.3.21, 1.4.3.4
   Aminoacetone + H2O + O2 → NH3 + H2O2 + 2-Oxopropanal  (cytosol)
   Genes: sle:sle_03730 or sle:sle_53560 or sle:sle_15920

34. Aspartate Kinase, EC 2.7.2.4
   ATP + L-Aspartate ⇌ ADP + 4-Phospho-L-aspartate  (cytosol)
   Genes: scw:TU94_15450

35. D-Glycerate Dehydrogenase, EC 1.1.1.79, 1.1.1.81
   NADP + Glycerate ⇌ NADPH + H+ + Hydroxypyruvate  (cytosol)
   Genes: halu:HUG12_08345

36. D-Glycerate Dehydrogenase, EC 1.1.1.26, 1.1.1.29, 1.1.1.81
   NAD + Glycerate ⇌ NADH + H+ + Hydroxypyruvate  (cytosol)
   Genes: halu:HUG12_08345

37. L-O-Phosphoserine phosphohydrolase, EC 3.1.3.3
   H2O + phosphoserine → Phosphate + L-Serine  (cytosol)
   Genes: scw:TU94_07630

38. L-Serine Ammonia-Lyase, EC 4.2.1.13, 4.3.1.17, 4.3.1.19
   L-Serine → NH3 + Pyruvate  (cytosol)
   Genes: sle:sle_27250 or sus:Acid_7506 or sle:sle_64950 or sle:sle_21870

39. Tryptophan Synthase, EC 4.2.1.20
   L-Serine + Indoleglycerol phosphate ⇌ H2O + L-Tryptophan + Glyceraldehyde3-phosphate  (cytosol)
   Genes: sle:sle_51030 or sle:sle_51020

40. CYSTATHIONINE-BETA-SYNTHASE-RXN, EC 4.2.1.22
   L-Serine + Homocysteine ⇌ H2O + (2R)-2-azaniumyl-4-{[(2R)-2-azaniumyl-2-carboxylatoethyl]sulfanyl}butanoate  (cytosol)
   Genes: psuu:Psuf_005310 or sle:sle_41970

41. Cdp-Diacylglycerol:L-Serine 3-Phosphatidyltransferase, EC 2.7.8.8
   L-Serine + CDP-diacylglycerol ⇌ CMP + H+ + ps_BS  (cytosol)
   Genes: sle:sle_13080